Ethylbenzene degradation in Burkholderia mallei (strain NCTC 10229)
Subsystem of Path2Models BMID000000140740, a genome-scale metabolic model of Burkholderia mallei (strain NCTC 10229). It holds 2 reactions and 9 genes.
The model assigns no subsystems; reactions are grouped by the KEGG pathway of their KEGG reaction, so a group may be only a fragment of its pathway. Arrows are two-way because the pipeline did not curate directions.

reaction | equation | compartment | EC | gene rule | PMID
MNXR59866_i: R05506 | CoA + 3-oxo-3-phenylpropionyl-CoA <=> acetyl-CoA(4-) + benzoyl-CoA | intracellular | 2.3.1.-, 2.3.1.16 | BMA10229_A2332 or BMA10229_0932 or BMA10229_2115 or BMA10229_A1486 or BMA10229_A3384 | -
MNXR16109_i: R05440 | H(+) + NADH(2-) + ethylbenzene + dioxygen <=> cis-1,2-dihydro-3-ethylcatechol + NAD(+) | intracellular | 1.14.12.- | BMA10229_0585 or BMA10229_0597 or BMA10229_1577 or BMA10229_1578 | -